AGORA2 Streptococcus sanguinis ATCC 29667: Urea cycle
Organism: Streptococcus sanguinis ATCC 29667
8 reactions and 9 genes.

reaction | equation | compartment | EC | gene rule | PMID
N-acetylglutamate synthase | Acetyl-CoA + L-glutamate -> N-acetyl-L-glutamate(2-) + Coenzyme A + proton | cytosol | 2.3.1.1 | 997356.4.1068_19_1.peg or 997356.4.1068_19_1.peg | -
Acetylornithine deacetylase, reversible | N(2)-acetyl-L-ornithine + Water <-> Acetate + Ornithine | cytosol | 3.5.1.14, 3.5.1.16 | 997356.4.1066_8.peg | -
Glycine Amidinotransferase, Cytosolic | L-arginine + Glycine <-> guanidinoacetic acid + Ornithine | cytosol | 2.1.4.1 | HMPREF8573_RS04295 or WP_032908308.1 or HMPREF8573_RS01315 | -
ornithine carbamoyltransferase | Carbamoyl phosphate + Ornithine <-> L-citrulline + proton + hydrogenphosphate | cytosol | 2.1.3.3 | 997356.4.1088_21.peg | -
Ornithine Decarboxylase | proton + Ornithine -> Carbon dioxide + Putrescine | cytosol | 4.1.1.17 | HMPREF8573_RS11330 or WP_002923528.1 | -
Spermidine Synthase | S-Adenosylmethioninamine + Putrescine -> 5-Methylthioadenosine + proton + Spermidine | cytosol | 2.5.1.16 | - | -
N-acetyl-g-glutamyl-phosphate reductase | 2-acetamido-5-oxopentanoate + Nicotinamide adenine dinucleotide phosphate + hydrogenphosphate <-> N-acetyl-L-gamma-glutamyl phosphate(3-) + proton + Nicotinamide adenine dinucleotide phosphate - reduced | cytosol | 1.2.1.38 | 997356.4.1067_5.peg | -
L-Glutamate 5-Semialdehyde Dehydratase (Spontaneous) | L-Glutamate 5-semialdehyde -> 1-Pyrroline-5-carboxylate + Water + proton | cytosol | - | - | -

Genes: 997356.4.1068_19_1.peg, 997356.4.1066_8.peg, 997356.4.1067_5.peg, HMPREF8573_RS04295, WP_032908308.1, HMPREF8573_RS01315, 997356.4.1088_21.peg, HMPREF8573_RS11330, WP_002923528.1